Lipopolysaccharide biosynthesis in Nitrosospira briensis C-128
Subsystem of KBase model GCF_000619905.2, a genome-scale metabolic model of Nitrosospira briensis C-128. It holds 18 reactions and 4 genes.
The model file names no subsystems; reactions are grouped by the subsystem or pathway that their identifiers have in BiGG, VMH, KEGG or MetaCyc, so a group may be only a fragment of its pathway.

- UDP-N-acetylglucosamine + H+ + HMA → UDP-3-O-(beta-hydroxymyristoyl)-N-acetylglucosamine + ACP in the cytosol. (R)-3-Hydroxytetradecanoly-[acyl-carrier-protein]:UDP-N-acetyl-glucosamine 3-O-(3-hydroxytetradecanoyl)transferase (EC 2.3.1.129), encoded by F822_RS11265.
- H2O + UDP-3-O-(beta-hydroxymyristoyl)-N-acetylglucosamine → Acetate + UDP-3-O-(beta-hydroxymyristoyl)-D-glucosamine in the cytosol. UDP-3-O-[(3R)-3-hydroxymyristoyl]-N-acetylglucosamine amidohydrolase (EC 3.5.1.108), no gene assigned.
- UDP-3-O-(beta-hydroxymyristoyl)-D-glucosamine + HMA → UDP-2,3-bis(3-hydroxytetradecanoyl)glucosamine + ACP in the cytosol. (3R)-3-hydroxymyristoyl-[acyl-carrier protein]:UDP-3-O-[(3R)-3-hydroxymyristoyl]-alpha-D-glucosamine N-acetyltransferase (EC 2.3.1.191), no gene assigned.
- UDP-2,3-bis(3-hydroxytetradecanoyl)glucosamine + Lipid X → UDP + Lipid A disaccharide in the cytosol. UDP-2,3-bis(3-hydroxytetradecanoyl)glucosamine:2,3-bis-(3-hydroxytetradecanoyl)-alpha-D-glucosaminyl-1-phosphate 2,3-bis(3-hydroxytetradecanoyl)-glucosaminyltransferase (EC 2.4.1.182), no gene assigned.
- ATP + Lipid A disaccharide → ADP + H+ + Lipid IV(A) in the cytosol. ATP:2,3,2',3'-tetrakis(3-hydroxytetradecanoyl)-D-glucosaminyl-beta-D-1,6-glucosaminyl-alpha-phosphate 4-O'-phosphotransferase (EC 2.7.1.130), no gene assigned.
- CMP-KDO + Lipid IV(A) → CMP + H+ + KDO-lipid IV(A) in the cytosol. CMP-3-deoxy-D-manno-oct-2-ulosonate:lipid IVA 3-deoxy-D-manno-oct-2-ulosonate transferase (EC 2.4.99.12), no gene assigned.
- CMP-KDO + KDO-lipid IV(A) → CMP + H+ + kdo2-lipid iva in the cytosol. CMP-3-deoxy-D-manno-oct-2-ulosonate:(KDO)-lipid IVA 3-deoxy-D-manno-oct-2-ulosonate transferase (EC 2.4.99.13), no gene assigned.
- kdo2-lipid iva + Dodecanoyl-ACP → Lauroyl-KDO2-lipid IV(A) + ACP in the cytosol. Endotoxin Synthesis (lauroyl transferase) (EC 2.3.1.-, 2.3.1.241), no gene assigned.
- Lauroyl-KDO2-lipid IV(A) + Myristoyl-ACP → kdo2-lipid a + ACP in the cytosol. Endotoxin Synthesis (myristoyl transferase) (EC 2.3.1.-), no gene assigned.
- H2O + UDP-2,3-bis(3-hydroxytetradecanoyl)glucosamine → 2 H+ + UMP + Lipid X in the cytosol. UDP-2,3-bis[(3R)-3-hydroxymyristoyl]-alpha-D-glucosamine 2,3-bis[(3R)-3-hydroxymyristoyl]-beta-D-glucosaminyl 1-phosphate phosphohydrolase (EC 3.6.1.54), no gene assigned.
- Sedoheptulose7-phosphate → D-Glycero-D-manno-heptose7-phosphate in the cytosol. D-glycero-beta-D-manno-heptose-7-phosphate aldose-ketose-isomerase (EC 5.3.1.28), no gene assigned.
- ATP + D-Glycero-D-manno-heptose7-phosphate → ADP + H+ + D-Glycero-D-manno-heptose1-7-bisphosphate in the cytosol. ATP:D-glycero-beta-D-manno-heptose 7-phosphate 1-phosphotransferase (EC 2.7.1.167), no gene assigned.
- H2O + D-Glycero-D-manno-heptose1-7-bisphosphate → Phosphate + D-Glycero-D-manno-heptose1-phosphate in the cytosol. D-glycero-beta-D-manno-heptose 1,7-bisphosphate 7-phosphohydrolase (EC 3.1.3.82), no gene assigned.
- ATP + D-Glycero-D-manno-heptose1-phosphate → PPi + ADP-D-glycero-D-manno-heptose in the cytosol. ATP:D-glycero-beta-D-manno-heptose 1-phosphate adenylyltransferase (EC 2.7.7.70), no gene assigned.
- ADP-D-glycero-D-manno-heptose → ADP-L-glycero-D-manno-heptose in the cytosol. ADP-D-glycero-D-manno-heptose 6-epimerase (EC 5.1.3.20), no gene assigned.
- H2O + Phosphoenolpyruvate + D-Arabinose5-phosphate → Phosphate + 3-Deoxy-D-manno-octulosonate8-phosphate in the cytosol. phosphoenolpyruvate:D-arabinose-5-phosphate C-(1-carboxyvinyl)transferase (phosphate-hydrolysing, 2-carboxy-2-oxoethyl-forming) (EC 2.5.1.55, 4.1.2.16), no gene assigned.
- H2O + 3-Deoxy-D-manno-octulosonate8-phosphate → Phosphate + KDO in the cytosol. 3-Deoxy-D-manno-octulosonate-8-phosphate 8-phosphohydrolase (EC 3.1.3.45), encoded by F822_RS06225 and F822_RS07655.
- CTP + KDO → PPi + H+ + CMP-KDO in the cytosol. CTP:3-deoxy-D-manno-octulosonate cytidylyltransferase (EC 2.7.7.38), encoded by F822_RS06110.